Carbohydrate Metabolism in an organism or community that the file does not name
Subsystem of P1_A3 (Mvgnu/glyclact), a genome-scale metabolic model of an organism or community that the file does not name. It holds 7 reactions and 7 genes.
The model file names no subsystems; reactions are grouped by the subsystem or pathway that their identifiers have in BiGG, VMH, KEGG or MetaCyc, so a group may be only a fragment of its pathway.

1. Acetate CoA ligase AMP-forming
   Acetate + ATP -> Acetyl adenylate + Diphosphate  (cytosol)
   Genes: LPDLLENK_00414

2. Acetyl adenylate CoA ligase AMP-forming
   Acetyl adenylate + CoA <-> Acetyl-CoA + AMP  (cytosol)
   Genes: LPDLLENK_00414

3. N-acetyl-D-mannosamine kinase
   N-Acetyl-D-mannosamine + ATP -> N-Acetyl-D-mannosamine 6-phosphate + ADP + H+  (cytosol)
   Genes: LPDLLENK_04608

4. Catechol oxygen 2 3-oxidoreductasedecyclizing
   Catechol + O2 -> 2-Hydroxymuconate semialdehyde  (cytosol)
   Genes: LPDLLENK_03929

5. Hexokinase (D-fructose:ATP)
   ATP + D-Fructose -> ADP + D-Fructose 6-phosphate + H+  (cytosol)
   Genes: LPDLLENK_01660

6. Phosphoglycolate phosphatase
   2-Phosphoglycolate + H2O -> Glycolate + Phosphate  (cytosol)
   Genes: LPDLLENK_02349 or LPDLLENK_04606

7. Ribokinase reversible
   ATP + D-Ribose -> ADP + Alpha-D-Ribose 5-phosphate + H+  (cytosol)
   Genes: LPDLLENK_04861